One subsystem of BiGGr 562_13557, a genome-scale metabolic model of Escherichia coli (genome 562.13557): 301 reactions and 265 genes (part 1 of 2).
The model file names no subsystems; reactions are grouped by the subsystem or pathway that their identifiers have in BiGG, VMH, KEGG or MetaCyc, so a group may be only a fragment of its pathway.

reaction | equation | compartment | EC | gene rule | PMID
sucrose transport via PEP:Pyr  (periplasm) | phosphonatoenolpyruvate [cytosol] + sucrose [periplasm] → pyruvate [cytosol] + sucrose 6(F)-phosphate(2-) [cytosol] | several | - | CEFGEMMK_03182 and CEFGEMMK_03180 and CEFGEMMK_03181 and CEFGEMMK_03193 | -
pyruvate reversible transport via proton symport (periplasm) | hydron [periplasm] + pyruvate [periplasm] ⇌ hydron [cytosol] + pyruvate [cytosol] | several | - | - | -
2-oxoglutarate reversible transport via symport (periplasm) | 2-oxoglutarate(2-) [periplasm] + hydron [periplasm] ⇌ 2-oxoglutarate(2-) [cytosol] + hydron [cytosol] | several | - | CEFGEMMK_03350 | -
L-tryptophan reversible transport via proton symport (periplasm) | hydron [periplasm] + L-tryptophan zwitterion [periplasm] ⇌ hydron [cytosol] + L-tryptophan zwitterion [cytosol] | several | - | CEFGEMMK_03941 or CEFGEMMK_04605 or CEFGEMMK_00110 | -
L-tyrosine reversible transport via proton symport (periplasm) | hydron [periplasm] + L-tyrosine [periplasm] ⇌ hydron [cytosol] + L-tyrosine [cytosol] | several | - | CEFGEMMK_02470 or CEFGEMMK_00110 | -
L-arabinose transport via proton symport (periplasm) | aldehydo-L-arabinose [periplasm] + hydron [periplasm] ⇌ aldehydo-L-arabinose [cytosol] + hydron [cytosol] | several | - | CEFGEMMK_03607 | -
L-arabinose transport via proton antiport (periplasm) | aldehydo-L-arabinose [cytosol] + hydron [periplasm] → aldehydo-L-arabinose [periplasm] + hydron [cytosol] | several | - | CEFGEMMK_01819 | -
L-arabinose transport via ABC system (periplasm) | aldehydo-L-arabinose [periplasm] + ATP(4-) [cytosol] + H2O [cytosol] → ADP(3-) [cytosol] + aldehydo-L-arabinose [cytosol] + hydron [cytosol] + phosphate [cytosol] | several | 3.6.3.17 | CEFGEMMK_02462 and CEFGEMMK_02464 and CEFGEMMK_02463 | -
adenine transport via proton symport (reversible) (periplasm) | adenine [periplasm] + hydron [periplasm] ⇌ adenine [cytosol] + hydron [cytosol] | several | - | CEFGEMMK_04453 or CEFGEMMK_04610 or CEFGEMMK_04561 | -
allantoin transport in via proton symport (periplasm) | 1-(5-hydroxy-2-oxo-2,3-dihydroimidazol-4-yl)urea [periplasm] + hydron [periplasm] ⇌ 1-(5-hydroxy-2-oxo-2,3-dihydroimidazol-4-yl)urea [cytosol] + hydron [cytosol] | several | - | CEFGEMMK_00552 | -
L-asparagine reversible transport via proton symport (periplasm) | L-asparagine [periplasm] + hydron [periplasm] ⇌ L-asparagine [cytosol] + hydron [cytosol] | several | - | CEFGEMMK_01901 | -
L-fucose transport via proton symport (periplasm) | alpha-L-fucose [periplasm] + hydron [periplasm] ⇌ alpha-L-fucose [cytosol] + hydron [cytosol] | several | - | CEFGEMMK_03566 | -
D-galactarte transport via proton symport, reversible (periplasm) | galactarate(2-) [periplasm] + hydron [periplasm] ⇌ galactarate(2-) [cytosol] + hydron [cytosol] | several | - | CEFGEMMK_03554 or CEFGEMMK_03903 | -
acetate reversible transport via proton symport (periplasm) | acetate [periplasm] + hydron [periplasm] ⇌ acetate [cytosol] + hydron [cytosol] | several | - | CEFGEMMK_00009 | -
2-dehydro-3-deoxy-D-gluconate transport via proton symport, reversible (periplasm) | 2-dehydro-3-deoxy-D-gluconate [periplasm] + hydron [periplasm] ⇌ 2-dehydro-3-deoxy-D-gluconate [cytosol] + hydron [cytosol] | several | - | CEFGEMMK_04816 | -
L-carnitine outward transport (H+ antiport) | (R)-carnitine [periplasm] + hydron [periplasm] ⇌ (R)-carnitine [cytosol] + hydron [cytosol] | several | - | CEFGEMMK_05054 | -
D-carnitine outward transport (H+ antiport) | (S)-carnitine [periplasm] + hydron [periplasm] ⇌ (S)-carnitine [cytosol] + hydron [cytosol] | several | - | CEFGEMMK_05054 | -
L-carnitine/D-carnitine antiporter (periplasm) | (S)-carnitine [cytosol] + (R)-carnitine [periplasm] → (S)-carnitine [periplasm] + (R)-carnitine [cytosol] | several | - | CEFGEMMK_00040 | -
D-carnitine transport via ABC system (periplasm) | ATP(4-) [cytosol] + (S)-carnitine [periplasm] + H2O [cytosol] → ADP(3-) [cytosol] + (S)-carnitine [cytosol] + hydron [cytosol] + phosphate [cytosol] | several | - | CEFGEMMK_03439 and CEFGEMMK_03437 and CEFGEMMK_03438 | -
cronobetaine outward transport (H+ antiport) | (E)-4-(trimethylammonio)but-2-enoate [periplasm] + hydron [periplasm] ⇌ (E)-4-(trimethylammonio)but-2-enoate [cytosol] + hydron [cytosol] | several | - | CEFGEMMK_05054 | -
phenylacetaldehyde reversible transport via proton symport (periplasm) | hydron [periplasm] + phenylacetaldehyde [periplasm] ⇌ hydron [cytosol] + phenylacetaldehyde [cytosol] | several | - | - | -
L-lactate reversible transport via proton symport (periplasm) | hydron [periplasm] + (S)-lactate [periplasm] ⇌ hydron [cytosol] + (S)-lactate [cytosol] | several | - | CEFGEMMK_04404 | -
Indole transport via proton symport, irreversible (periplasm) | hydron [cytosol] + 3H-indole [cytosol] → hydron [periplasm] + 3H-indole [periplasm] | several | - | CEFGEMMK_04040 and CEFGEMMK_04038 and CEFGEMMK_03821 | -
succinate transport via proton symport (2 H) (periplasm) | 2 hydron [periplasm] + succinate(2-) [periplasm] → 2 hydron [cytosol] + succinate(2-) [cytosol] | several | - | CEFGEMMK_04323 or CEFGEMMK_00009 | -
L-proline reversible transport via proton symport (periplasm) | hydron [periplasm] + L-proline [periplasm] ⇌ hydron [cytosol] + L-proline [cytosol] | several | - | CEFGEMMK_05054 or CEFGEMMK_00434 | -
D-fructuronate transport via proton symport, reversible (periplasm) | D-fructofuranuronate [periplasm] + hydron [periplasm] ⇌ D-fructofuranuronate [cytosol] + hydron [cytosol] | several | - | CEFGEMMK_05243 | -
D-glycerate transport via proton symport, reversible (periplasm) | D-glycerate [periplasm] + hydron [periplasm] ⇌ D-glycerate [cytosol] + hydron [cytosol] | several | - | CEFGEMMK_03903 or CEFGEMMK_03554 | -
L-glutamate transport via proton symport, reversible (periplasm) | L-glutamate(1-) [periplasm] + hydron [periplasm] ⇌ L-glutamate(1-) [cytosol] + hydron [cytosol] | several | - | CEFGEMMK_05018 | -
4-aminobutyrate/glutamate antiport (periplasm) | gamma-aminobutyric acid [cytosol] + L-glutamate(1-) [periplasm] ⇌ gamma-aminobutyric acid [periplasm] + L-glutamate(1-) [cytosol] | several | - | CEFGEMMK_01855 | -
4-aminobutyrate transport in via proton symport (periplasm) | gamma-aminobutyric acid [periplasm] + hydron [periplasm] → gamma-aminobutyric acid [cytosol] + hydron [cytosol] | several | - | CEFGEMMK_03421 | -
3-hydroxycinnamic acid transport via proton symport, reversible (periplasm) | trans-3-coumarate [periplasm] + hydron [periplasm] ⇌ trans-3-coumarate [cytosol] + hydron [cytosol] | several | - | CEFGEMMK_00390 | -
L-histidine reversible transport via proton symport (periplasm) | hydron [periplasm] + L-histidine zwitterion [periplasm] ⇌ hydron [cytosol] + L-histidine zwitterion [cytosol] | several | - | CEFGEMMK_00110 | -
D-galacturonate transport via proton symport, reversible (periplasm) | aldehydo-D-galacturonate [periplasm] + hydron [periplasm] ⇌ aldehydo-D-galacturonate [cytosol] + hydron [cytosol] | several | - | CEFGEMMK_03873 | -
D-gluconate transport via proton symport, reversible (periplasm) | D-gluconate [periplasm] + hydron [periplasm] ⇌ D-gluconate [cytosol] + hydron [cytosol] | several | - | CEFGEMMK_05243 or CEFGEMMK_04196 or CEFGEMMK_04169 | -
D-glucarate transport via proton symport, reversible (periplasm) | D-glucarate(2-) [periplasm] + hydron [periplasm] ⇌ D-glucarate(2-) [cytosol] + hydron [cytosol] | several | - | CEFGEMMK_03903 or CEFGEMMK_03554 | -
3-phenylpropionate transport via proton symport, reversible (periplasm) | hydron [periplasm] + 3-phenylpropionate [periplasm] ⇌ hydron [cytosol] + 3-phenylpropionate [cytosol] | several | - | CEFGEMMK_03298 | -
D-glucuronate transport via proton symport, reversible (periplasm) | D-glucopyranuronate [periplasm] + hydron [periplasm] ⇌ D-glucopyranuronate [cytosol] + hydron [cytosol] | several | - | CEFGEMMK_04816 or CEFGEMMK_03873 | -
glycolate transport via proton symport, reversible (periplasm) | glycolate [periplasm] + hydron [periplasm] ⇌ glycolate [cytosol] + hydron [cytosol] | several | - | CEFGEMMK_04404 | -
3-(3-hydroxyphenyl)propionate transport via proton symport, reversible (periplasm) | 3-(3-hydroxyphenyl)propanoate [periplasm] + hydron [periplasm] ⇌ 3-(3-hydroxyphenyl)propanoate [cytosol] + hydron [cytosol] | several | - | CEFGEMMK_00390 | -
D-lactate transport via proton symport (periplasm) | hydron [periplasm] + (R)-lactate [periplasm] ⇌ hydron [cytosol] + (R)-lactate [cytosol] | several | - | CEFGEMMK_04404 | -
L-phenylalanine reversible transport via proton symport (periplasm) | hydron [periplasm] + L-phenylalanine zwitterion [periplasm] ⇌ hydron [cytosol] + L-phenylalanine zwitterion [cytosol] | several | - | CEFGEMMK_00597 or CEFGEMMK_00110 | -
5-Methylthio-D-ribose transport via proton symport (periplasm) | S-methyl-5-thio-D-ribofuranose [cytosol] + hydron [cytosol] → S-methyl-5-thio-D-ribofuranose [periplasm] + hydron [periplasm] | several | - | - | -
thymidine transport in via proton symport (periplasm) | hydron [periplasm] + thymidine [periplasm] → hydron [cytosol] + thymidine [cytosol] | several | - | CEFGEMMK_03752 or CEFGEMMK_03159 | -
3-hydroxypropionate transport via proton symport (periplasm) | 3-hydroxypropionate [cytosol] + hydron [cytosol] → 3-hydroxypropionate [periplasm] + hydron [periplasm] | several | - | - | -
D-xylose transport in via proton symport (periplasm) | hydron [periplasm] + D-xylopyranose [periplasm] → hydron [cytosol] + D-xylopyranose [cytosol] | several | - | CEFGEMMK_04953 | -
p-aminobenzoyl glutamate:H+ symporter | N-(4-aminobenzoyl)-L-glutamate [periplasm] + hydron [periplasm] ⇌ N-(4-aminobenzoyl)-L-glutamate [cytosol] + hydron [cytosol] | several | - | CEFGEMMK_01971 | -
Xanthosine transport via proton symport (periplasm) | hydron [periplasm] + xanthosine [periplasm] ⇌ hydron [cytosol] + xanthosine [cytosol] | several | - | GAP | -
acetoacetate transport via proton symport  (periplasm) | acetoacetate [periplasm] + hydron [periplasm] ⇌ acetoacetate [cytosol] + hydron [cytosol] | several | - | GAP | -
Butyrate transport via proton symport, reversible (periplasm) | butyrate [periplasm] + hydron [periplasm] ⇌ butyrate [cytosol] + hydron [cytosol] | several | - | GAP | -
L-idonate transport via proton symport, reversible (periplasm) | hydron [periplasm] + L-idonate [periplasm] ⇌ hydron [cytosol] + L-idonate [cytosol] | several | 3.6.3 | GAP | -
hexanoate transport via proton symport, reversible (periplasm) | hydron [periplasm] + hexanoate [periplasm] ⇌ hydron [cytosol] + hexanoate [cytosol] | several | - | GAP | -
5-Dehydro-D-gluconate transport via proton symport, reversible (periplasm) | 5-dehydro-D-gluconate [periplasm] + hydron [periplasm] ⇌ 5-dehydro-D-gluconate [cytosol] + hydron [cytosol] | several | - | GAP | -
N-acetylneuraminate proton symport (periplasm) | N-acetyl-beta-neuraminate [periplasm] + hydron [periplasm] → N-acetyl-beta-neuraminate [cytosol] + hydron [cytosol] | several | - | CEFGEMMK_03999 | -
adenosine transport in via proton symport (periplasm) | adenosine [periplasm] + hydron [periplasm] → adenosine [cytosol] + hydron [cytosol] | several | - | CEFGEMMK_03752 or CEFGEMMK_03159 | -
L-aspartate transport in via proton symport (periplasm) | L-aspartate(1-) [periplasm] + hydron [periplasm] → L-aspartate(1-) [cytosol] + hydron [cytosol] | several | - | CEFGEMMK_05018 | -
succinate:aspartate antiporter (periplasm) | L-aspartate(1-) [periplasm] + succinate(2-) [cytosol] ⇌ L-aspartate(1-) [cytosol] + succinate(2-) [periplasm] | several | - | CEFGEMMK_05083 or CEFGEMMK_05067 or CEFGEMMK_00645 | -
L-aspartate uptake via facillitated diffusion | L-aspartate(1-) [periplasm] ⇌ L-aspartate(1-) [cytosol] | several | - | CEFGEMMK_01619 | -
succinate:fumarate antiporter (periplasm) | fumarate(2-) [periplasm] + succinate(2-) [cytosol] ⇌ fumarate(2-) [cytosol] + succinate(2-) [periplasm] | several | - | CEFGEMMK_05067 or CEFGEMMK_00645 or CEFGEMMK_05083 | -
fumarate transport via diffusion in (periplasm) | fumarate(2-) [periplasm] ⇌ fumarate(2-) [cytosol] | several | - | CEFGEMMK_01619 | -
Tartrate/succinate antiporter (periplasm) | succinate(2-) [cytosol] + L-tartrate(2-) [periplasm] ⇌ succinate(2-) [periplasm] + L-tartrate(2-) [cytosol] | several | - | CEFGEMMK_03843 | -
Succintate transport via proton symport (3 H) (periplasm) | 3 hydron [periplasm] + succinate(2-) [periplasm] → 3 hydron [cytosol] + succinate(2-) [cytosol] | several | - | CEFGEMMK_05067 or CEFGEMMK_05083 | -
Citrate transport via succinate antiport (periplasm) | citrate(3-) [periplasm] + succinate(2-) [cytosol] → citrate(3-) [cytosol] + succinate(2-) [periplasm] | several | - | CEFGEMMK_00636 | -
citrate transport out via proton antiport (periplasm) | citrate(3-) [cytosol] + hydron [periplasm] → citrate(3-) [periplasm] + hydron [cytosol] | several | - | - | -
succinate:malate antiporter (periplasm) | (S)-malate(2-) [periplasm] + succinate(2-) [cytosol] ⇌ (S)-malate(2-) [cytosol] + succinate(2-) [periplasm] | several | - | CEFGEMMK_05083 or CEFGEMMK_05067 or CEFGEMMK_00645 | -
L-malate transport out via proton antiport (periplasm) | hydron [periplasm] + (S)-malate(2-) [cytosol] → hydron [cytosol] + (S)-malate(2-) [periplasm] | several | - | - | -
Malate transport via proton symport (2 H) (periplasm) | 2 hydron [periplasm] + (S)-malate(2-) [periplasm] → 2 hydron [cytosol] + (S)-malate(2-) [cytosol] | several | - | CEFGEMMK_04323 | -
Malate transport via proton symport (3 H) (periplasm) | 3 hydron [periplasm] + (S)-malate(2-) [periplasm] → 3 hydron [cytosol] + (S)-malate(2-) [cytosol] | several | - | CEFGEMMK_05067 or CEFGEMMK_05083 | -
succinate:D-tartrate antiporter (periplasm) | succinate(2-) [cytosol] + D-tartrate(2-) [periplasm] ⇌ succinate(2-) [periplasm] + D-tartrate(2-) [cytosol] | several | - | CEFGEMMK_05067 | -
succinate transport via diffusion in (periplasm) | succinate(2-) [periplasm] ⇌ succinate(2-) [cytosol] | several | - | CEFGEMMK_01619 | -
Aspartate transport via proton symport (2 H) (periplasm) | L-aspartate(1-) [periplasm] + 2 hydron [periplasm] → L-aspartate(1-) [cytosol] + 2 hydron [cytosol] | several | - | CEFGEMMK_04323 | -
L-asparate transport via proton symport (3 H) (periplasm) | L-aspartate(1-) [periplasm] + 3 hydron [periplasm] → L-aspartate(1-) [cytosol] + 3 hydron [cytosol] | several | - | CEFGEMMK_05083 or CEFGEMMK_05067 | -
deoxyguanosine transport in via proton symport (periplasm) | 2'-deoxyguanosine [periplasm] + hydron [periplasm] → 2'-deoxyguanosine [cytosol] + hydron [cytosol] | several | - | CEFGEMMK_03752 | -
deoxyinosine transport in via proton symport (periplasm) | 2'-deoxyinosine [periplasm] + hydron [periplasm] → 2'-deoxyinosine [cytosol] + hydron [cytosol] | several | - | CEFGEMMK_03752 | -
deoxyuridine transport in via proton symport (periplasm) | 2'-deoxyuridine [periplasm] + hydron [periplasm] → 2'-deoxyuridine [cytosol] + hydron [cytosol] | several | - | CEFGEMMK_03159 or CEFGEMMK_03752 | -
D-galactose transport in via proton symport (periplasm) | alpha-D-galactose [periplasm] + hydron [periplasm] → alpha-D-galactose [cytosol] + hydron [cytosol] | several | - | CEFGEMMK_03731 | -
Fumarate transport via proton symport (2 H) (periplasm) | fumarate(2-) [periplasm] + 2 hydron [periplasm] → fumarate(2-) [cytosol] + 2 hydron [cytosol] | several | - | CEFGEMMK_04323 | -
Fumarate transport via proton symport (3 H) (periplasm) | fumarate(2-) [periplasm] + 3 hydron [periplasm] → fumarate(2-) [cytosol] + 3 hydron [cytosol] | several | - | CEFGEMMK_05083 or CEFGEMMK_05067 or CEFGEMMK_00645 | -
cytosine transport in via proton symport (periplasm) | cytosine [periplasm] + hydron [periplasm] → cytosine [cytosol] + hydron [cytosol] | several | - | CEFGEMMK_00371 | -
Cyanate transport via proton symport (periplasm) | cyanate [periplasm] + hydron [periplasm] → cyanate [cytosol] + hydron [cytosol] | several | - | CEFGEMMK_00376 | -
cytidine transport in via proton symport (periplasm) | cytidine [periplasm] + hydron [periplasm] → cytidine [cytosol] + hydron [cytosol] | several | - | CEFGEMMK_03159 or CEFGEMMK_03752 | -
deoxyadenosine transport in via proton symport (periplasm) | 2'-deoxyadenosine [periplasm] + hydron [periplasm] → 2'-deoxyadenosine [cytosol] + hydron [cytosol] | several | - | CEFGEMMK_03159 or CEFGEMMK_03752 | -
deoxycytidine transport in via proton symport (periplasm) | 2'-deoxycytidine [periplasm] + hydron [periplasm] → 2'-deoxycytidine [cytosol] + hydron [cytosol] | several | - | CEFGEMMK_03159 or CEFGEMMK_03752 | -
Lysine/Cadaverine antiporter (periplasm) | cadaverine(2+) [cytosol] + hydron [periplasm] + L-lysinium(1+) [periplasm] → cadaverine(2+) [periplasm] + hydron [cytosol] + L-lysinium(1+) [cytosol] | several | - | CEFGEMMK_05077 | -
L-lysine transport out via proton antiport (cytoplasm to periplasm) | hydron [periplasm] + L-lysinium(1+) [cytosol] → hydron [cytosol] + L-lysinium(1+) [periplasm] | several | - | CEFGEMMK_03708 or CEFGEMMK_00955 | -
L-lysine transport via ABC system (periplasm) | ATP(4-) [cytosol] + H2O [cytosol] + L-lysinium(1+) [periplasm] → ADP(3-) [cytosol] + hydron [cytosol] + L-lysinium(1+) [cytosol] + phosphate [cytosol] | several | 3.6.3.21 | CEFGEMMK_03079 and CEFGEMMK_03077 and CEFGEMMK_03081 and CEFGEMMK_03078 | -
L-lysine transport in via proton symport (periplasm) | hydron [periplasm] + L-lysinium(1+) [periplasm] → hydron [cytosol] + L-lysinium(1+) [cytosol] | several | - | CEFGEMMK_02932 | -
enterochelin transport (secretion) | enterobactin [cytosol] + hydron [periplasm] → enterobactin [periplasm] + hydron [cytosol] | several | - | CEFGEMMK_00614 | -
putrescine transport in via proton symport | hydron [periplasm] + 1,4-butanediammonium [periplasm] → hydron [cytosol] + 1,4-butanediammonium [cytosol] | several | - | CEFGEMMK_00710 or CEFGEMMK_02015 or CEFGEMMK_02669 | -
putrescine/ornithine antiporter (periplasm) | L-ornithinium(1+) [cytosol] + 1,4-butanediammonium [periplasm] ⇌ L-ornithinium(1+) [periplasm] + 1,4-butanediammonium [cytosol] | several | - | CEFGEMMK_00710 | -
ornithine transport via ABC system (periplasm) | ATP(4-) [cytosol] + H2O [cytosol] + L-ornithinium(1+) [periplasm] → ADP(3-) [cytosol] + hydron [cytosol] + L-ornithinium(1+) [cytosol] + phosphate [cytosol] | several | 3.6.3.21 | CEFGEMMK_03078 and CEFGEMMK_03079 and CEFGEMMK_03077 and CEFGEMMK_03081 | -
arginine/ornithine antiporter (periplasm) | L-argininium(1+) [periplasm] + L-ornithinium(1+) [cytosol] ⇌ L-argininium(1+) [cytosol] + L-ornithinium(1+) [periplasm] | several | - | CEFGEMMK_02159 | -
Arginine/agmatine antiport (periplasm) | agmatinium(2+) [cytosol] + L-argininium(1+) [periplasm] ⇌ agmatinium(2+) [periplasm] + L-argininium(1+) [cytosol] | several | - | CEFGEMMK_05059 | -
L-arginine transport out via proton antiport (cytoplasm to periplasm) | L-argininium(1+) [cytosol] + hydron [periplasm] → L-argininium(1+) [periplasm] + hydron [cytosol] | several | - | CEFGEMMK_03708 | -
L-arginine transport via ABC system (periplasm) | L-argininium(1+) [periplasm] + ATP(4-) [cytosol] + H2O [cytosol] → ADP(3-) [cytosol] + L-argininium(1+) [cytosol] + hydron [cytosol] + phosphate [cytosol] | several | 3.6.3.21 | (CEFGEMMK_03079 and CEFGEMMK_03077 and CEFGEMMK_03081 and CEFGEMMK_03078) or (CEFGEMMK_00944 and CEFGEMMK_00939 and CEFGEMMK_00943 and CEFGEMMK_00942 and CEFGEMMK_00941) | -
Lipoate transport via proton symport (periplasm) | hydron [periplasm] + (R)-lipoic acid [periplasm] → hydron [cytosol] + (R)-lipoic acid [cytosol] | several | - | - | -
shikimate transport in via proton symport (periplasm) | hydron [periplasm] + shikimate [periplasm] → hydron [cytosol] + shikimate [cytosol] | several | - | CEFGEMMK_02633 | -
melibiose transport in via symport (periplasm) | hydron [periplasm] + melibiose [periplasm] → hydron [cytosol] + melibiose [cytosol] | several | - | CEFGEMMK_05064 or CEFGEMMK_00378 | -
melibiose transport in via antiport (periplasm) | hydron [periplasm] + melibiose [cytosol] → hydron [cytosol] + melibiose [periplasm] | several | - | CEFGEMMK_01819 | -
L-rhamnose transport via proton symport (periplasm) | hydron [periplasm] + L-rhamnopyranose [periplasm] → hydron [cytosol] + L-rhamnopyranose [cytosol] | several | - | CEFGEMMK_04813 | -
inosine transport in via proton symport (periplasm) | hydron [periplasm] + inosine [periplasm] → hydron [cytosol] + inosine [cytosol] | several | - | CEFGEMMK_03752 or CEFGEMMK_03159 | -
inosine transport out via proton antiport (perisplasm) | hydron [periplasm] + inosine [cytosol] → hydron [cytosol] + inosine [periplasm] | several | - | CEFGEMMK_04556 | -
L-Lyxose transport via proton symport (periplasm) | hydron [periplasm] + L-lyxopyranose [periplasm] → hydron [cytosol] + L-lyxopyranose [cytosol] | several | - | CEFGEMMK_04813 | -
Lactose transport via proton aniport (periplasm) | hydron [periplasm] + lactose [cytosol] → hydron [cytosol] + lactose [periplasm] | several | - | CEFGEMMK_01819 or CEFGEMMK_02946 | -
Lactose transport via proton symport (periplasm) | hydron [periplasm] + lactose [periplasm] → hydron [cytosol] + lactose [cytosol] | several | - | CEFGEMMK_00378 | -
D-glucose transport in via proton symport (periplasm) | D-glucopyranose [periplasm] + hydron [periplasm] → D-glucopyranose [cytosol] + hydron [cytosol] | several | - | CEFGEMMK_03731 | -
xanthine transport in via proton symport (periplasm) | hydron [periplasm] + 7H-xanthine [periplasm] → hydron [cytosol] + 7H-xanthine [cytosol] | several | - | CEFGEMMK_03669 or CEFGEMMK_04453 or CEFGEMMK_03674 | -
xanthine reversible transport (periplasm) | 7H-xanthine [periplasm] ⇌ 7H-xanthine [cytosol] | several | - | - | -
guanine transport in via proton symport (periplasm) | guanine [periplasm] + hydron [periplasm] → guanine [cytosol] + hydron [cytosol] | several | - | CEFGEMMK_04453 | -
Guanine transport via diffusion (periplasm) | guanine [periplasm] ⇌ guanine [cytosol] | several | - | CEFGEMMK_03671 or CEFGEMMK_05005 | -
formate transport via proton symport (uptake only, periplasm) | formate [periplasm] + hydron [periplasm] → formate [cytosol] + hydron [cytosol] | several | - | CEFGEMMK_01022 or CEFGEMMK_03249 | -
formate transport via diffusion (cytoplasm to periplasm) | formate [cytosol] → formate [periplasm] | several | - | CEFGEMMK_01022 or CEFGEMMK_03249 | -
manganese (Mn+2) transport in via proton symport (periplasm) | hydron [periplasm] + manganese(2+) [periplasm] → hydron [cytosol] + manganese(2+) [cytosol] | several | - | CEFGEMMK_03158 | -
L-homoserineserine efflux via proton symport | hydron [periplasm] + L-homoserine [cytosol] → hydron [cytosol] + L-homoserine [periplasm] | several | - | CEFGEMMK_00885 or CEFGEMMK_04725 | -
uracil transport in via proton symport (periplasm) | hydron [periplasm] + uracil [periplasm] → hydron [cytosol] + uracil [cytosol] | several | - | CEFGEMMK_03254 or CEFGEMMK_01189 | -
uracil export via facillitated diffusion (periplasm) | uracil [cytosol] → uracil [periplasm] | several | - | - | -
guanosine transport in via proton symport (periplasm) | guanosine [periplasm] + hydron [periplasm] → guanosine [cytosol] + hydron [cytosol] | several | - | CEFGEMMK_03752 | -
guanosine transport out via proton antiport (periplasm) | guanosine [cytosol] + hydron [periplasm] → guanosine [periplasm] + hydron [cytosol] | several | - | CEFGEMMK_04556 | -
Glycine betaine transport via proton symport (periplasm) | glycine betaine [periplasm] + hydron [periplasm] → glycine betaine [cytosol] + hydron [cytosol] | several | - | CEFGEMMK_02364 or CEFGEMMK_05054 | -
Glycine betaine transport via proton antiport (periplasm) | glycine betaine [cytosol] + hydron [periplasm] → glycine betaine [periplasm] + hydron [cytosol] | several | - | CEFGEMMK_01524 | -
Glycine betaine transport via ABC system (periplasm) | ATP(4-) [cytosol] + glycine betaine [periplasm] + H2O [cytosol] → ADP(3-) [cytosol] + glycine betaine [cytosol] + hydron [cytosol] + phosphate [cytosol] | several | - | (CEFGEMMK_02902 and CEFGEMMK_02900 and CEFGEMMK_02901 and CEFGEMMK_02899) or (CEFGEMMK_03437 and CEFGEMMK_03439 and CEFGEMMK_03438) | -
D-serine transport in via proton symport (periplasm) | hydron [periplasm] + D-serine [periplasm] → hydron [cytosol] + D-serine [cytosol] | several | - | CEFGEMMK_05154 | -
L-threonine efflux transport via proton antiport (periplasm) | hydron [periplasm] + L-threonine zwitterion [cytosol] → hydron [cytosol] + L-threonine zwitterion [periplasm] | several | - | CEFGEMMK_00885 or CEFGEMMK_04724 | -
L-threonine transport via ABC system (periplasm) | ATP(4-) [cytosol] + H2O [cytosol] + L-threonine zwitterion [periplasm] → ADP(3-) [cytosol] + hydron [cytosol] + phosphate [cytosol] + L-threonine zwitterion [cytosol] | several | - | CEFGEMMK_04214 and CEFGEMMK_04213 and CEFGEMMK_04220 and CEFGEMMK_04215 and CEFGEMMK_04212 | -
L-threonine  via sodium symport (periplasm) | sodium(1+) [periplasm] + L-threonine zwitterion [periplasm] → sodium(1+) [cytosol] + L-threonine zwitterion [cytosol] | several | - | CEFGEMMK_03869 | -
L-threonine reversible transport via proton symport (periplasm) | hydron [periplasm] + L-threonine zwitterion [periplasm] → hydron [cytosol] + L-threonine zwitterion [cytosol] | several | - | CEFGEMMK_03894 | -
Orotate transport via proton symport (2 H) (periplasm) | 2 hydron [periplasm] + orotate [periplasm] → 2 hydron [cytosol] + orotate [cytosol] | several | - | CEFGEMMK_04323 | -
D-Malate transport via proton symport (2 H) (periplasm) | 2 hydron [periplasm] + (R)-malate(2-) [periplasm] → 2 hydron [cytosol] + (R)-malate(2-) [cytosol] | several | - | CEFGEMMK_04323 | -
choline transport via proton symport (periplasm) | choline [periplasm] + hydron [periplasm] → choline [cytosol] + hydron [cytosol] | several | - | CEFGEMMK_00343 or CEFGEMMK_02364 | -
choline transport via proton antiport (periplasm) | choline [cytosol] + hydron [periplasm] → choline [periplasm] + hydron [cytosol] | several | - | CEFGEMMK_01524 | -
choline transport via ABC system (periplasm) | ATP(4-) [cytosol] + choline [periplasm] + H2O [cytosol] → ADP(3-) [cytosol] + choline [cytosol] + hydron [cytosol] + phosphate [cytosol] | several | - | CEFGEMMK_02900 and CEFGEMMK_02899 and CEFGEMMK_02902 and CEFGEMMK_02901 | -
Fructoselysine transport via proton symport (periplasm) | fructosyllysine(1+) [periplasm] + hydron [periplasm] → fructosyllysine(1+) [cytosol] + hydron [cytosol] | several | - | CEFGEMMK_04132 | -
psicoselysine transport via proton symport (periplasm) | hydron [periplasm] + psicosyllysine(1+) [periplasm] → hydron [cytosol] + psicosyllysine(1+) [cytosol] | several | - | CEFGEMMK_04132 | -
L-phenylalanine transport out (periplasm) | L-phenylalanine zwitterion [cytosol] → L-phenylalanine zwitterion [periplasm] | several | - | CEFGEMMK_01876 | -
L-tyrosine transport out (periplasm) | L-tyrosine [cytosol] → L-tyrosine [periplasm] | several | - | CEFGEMMK_01876 | -
L-tryptophan transport out (periplasm) | L-tryptophan zwitterion [cytosol] → L-tryptophan zwitterion [periplasm] | several | - | CEFGEMMK_01876 | -
taurine transport via ABC system (periplasm) | ATP(4-) [cytosol] + H2O [cytosol] + taurine [periplasm] → ADP(3-) [cytosol] + hydron [cytosol] + phosphate [cytosol] + taurine [cytosol] | several | 3.6.3.36 | CEFGEMMK_00401 and CEFGEMMK_00403 and CEFGEMMK_00402 | -
NMN transport via NMN glycohydrolase (periplasm) | H2O [cytosol] + NMN(-) [periplasm] → hydron [cytosol] + nicotinamide [cytosol] + D-ribofuranose 5-phosphate(2-) [cytosol] | several | 3.2.2.14 | - | -
thiamine transport via ABC system (periplasm) | ATP(4-) [cytosol] + H2O [cytosol] + thiamine(1+) [periplasm] → ADP(3-) [cytosol] + hydron [cytosol] + phosphate [cytosol] + thiamine(1+) [cytosol] | several | - | CEFGEMMK_00067 and CEFGEMMK_00069 and CEFGEMMK_00068 | -
trehalose transport via PEP:Pyr PTS (periplasm) | phosphonatoenolpyruvate [cytosol] + alpha,alpha-trehalose [periplasm] → pyruvate [cytosol] + alpha,alpha-trehalose 6-phosphate(2-) [cytosol] | several | 2.7.1.69 | CEFGEMMK_03182 and CEFGEMMK_05184 and CEFGEMMK_03181 and CEFGEMMK_03180 | -
D-xylose transport via ABC system (periplasm) | ATP(4-) [cytosol] + H2O [cytosol] + D-xylopyranose [periplasm] → ADP(3-) [cytosol] + hydron [cytosol] + phosphate [cytosol] + D-xylopyranose [cytosol] | several | - | CEFGEMMK_04372 and CEFGEMMK_04370 and CEFGEMMK_04371 | -
Cob(1)alamin transport via ABC system (periplasm) | ATP(4-) [cytosol] + cob(I)alamin(1-) [periplasm] + H2O [cytosol] → ADP(3-) [cytosol] + cob(I)alamin(1-) [cytosol] + hydron [cytosol] + phosphate [cytosol] | several | 3.6.3.33 | CEFGEMMK_02270 and CEFGEMMK_00156 and CEFGEMMK_02272 | -
N-Acetyl-D-glucosamine transport via PEP:Pyr PTS  (periplasm) | N-acetyl-D-glucosamine [periplasm] + phosphonatoenolpyruvate [cytosol] → N-acetyl-D-glucosamine 6-phosphate(2-) [cytosol] + pyruvate [cytosol] | several | - | (CEFGEMMK_03181 and CEFGEMMK_03182 and CEFGEMMK_03180 and CEFGEMMK_01403) or (CEFGEMMK_03180 and CEFGEMMK_03181 and CEFGEMMK_00699) | -
N-acetyl-D-mannosamine transport via PTS  (periplasm) | N-acetyl-D-mannosamine [periplasm] + phosphonatoenolpyruvate [cytosol] → N-acetyl-D-mannopyranosamine 6-phosphate(2-) [cytosol] + pyruvate [cytosol] | several | - | CEFGEMMK_03180 and CEFGEMMK_02381 and CEFGEMMK_03181 and CEFGEMMK_02380 and CEFGEMMK_02382 | -
M-diaminopimelic acid ABC transport (periplasm) | meso-2,6-diaminopimelic acid dizwitterion [periplasm] + ATP(4-) [cytosol] + H2O [cytosol] → meso-2,6-diaminopimelic acid dizwitterion [cytosol] + ADP(3-) [cytosol] + hydron [cytosol] + phosphate [cytosol] | several | - | - | -
Na+/Acetate symport (periplasm) | acetate [periplasm] + sodium(1+) [periplasm] → acetate [cytosol] + sodium(1+) [cytosol] | several | - | CEFGEMMK_05008 | -
Dihydroxyacetone transport via facilitated diffusion (periplasm) | dihydroxyacetone [periplasm] ⇌ dihydroxyacetone [cytosol] | several | - | - | -
L-aspartate transport via ABC system (periplasm) | L-aspartate(1-) [periplasm] + ATP(4-) [cytosol] + H2O [cytosol] → ADP(3-) [cytosol] + L-aspartate(1-) [cytosol] + hydron [cytosol] + phosphate [cytosol] | several | 3.6.3.21 | CEFGEMMK_00679 and CEFGEMMK_00677 and CEFGEMMK_00680 and CEFGEMMK_00678 | -
Hypoxanthine transport (periplasm) | hypoxanthine [periplasm] ⇌ hypoxanthine [cytosol] | several | - | CEFGEMMK_05005 or CEFGEMMK_03671 | -
Nicotinic acid uptake (periplasm) | nicotinate [periplasm] → nicotinate [cytosol] | several | - | - | -
Carnitine/butyrobetaine antiporter (periplasm) | (R)-carnitine [periplasm] + 4-(trimethylammonio)butanoate [cytosol] → (R)-carnitine [cytosol] + 4-(trimethylammonio)butanoate [periplasm] | several | - | CEFGEMMK_00040 | -
D-fructose transport via PEP:Pyr PTS (periplasm) | beta-D-fructofuranose [periplasm] + phosphonatoenolpyruvate [cytosol] → beta-D-fructofuranose 1-phosphate(2-) [cytosol] + pyruvate [cytosol] | several | - | CEFGEMMK_03180 and CEFGEMMK_02943 and CEFGEMMK_02945 and CEFGEMMK_03181 | -
D-sorbitol transport via PEP:Pyr PTS (periplasm) | phosphonatoenolpyruvate [cytosol] + D-glucitol [periplasm] → pyruvate [cytosol] + D-glucitol 6-phosphate(2-) [cytosol] | several | - | CEFGEMMK_03181 and CEFGEMMK_03464 and CEFGEMMK_03463 and CEFGEMMK_03461 and CEFGEMMK_03180 | -
butanesulfonate transport via ABC system (periplasm) | ATP(4-) [cytosol] + butane-1-sulfonate [periplasm] + H2O [cytosol] → ADP(3-) [cytosol] + butane-1-sulfonate [cytosol] + hydron [cytosol] + phosphate [cytosol] | several | - | (CEFGEMMK_01052 and CEFGEMMK_01051 and CEFGEMMK_01054) or (CEFGEMMK_00402 and CEFGEMMK_00401 and CEFGEMMK_00403) | -
ethanesulfonate transport via ABC system (periplasm) | ATP(4-) [cytosol] + ethanesulfonate [periplasm] + H2O [cytosol] → ADP(3-) [cytosol] + ethanesulfonate [cytosol] + hydron [cytosol] + phosphate [cytosol] | several | - | CEFGEMMK_01052 and CEFGEMMK_01051 and CEFGEMMK_01054 | -
sulfoacetate transport via ABC system (periplasm) | ATP(4-) [cytosol] + H2O [cytosol] + sulfonatoacetate [periplasm] → ADP(3-) [cytosol] + hydron [cytosol] + phosphate [cytosol] + sulfonatoacetate [cytosol] | several | - | CEFGEMMK_01052 and CEFGEMMK_01051 and CEFGEMMK_01054 | -
protoheme transport via ABC system (periplasm) | ATP(4-) [cytosol] + H2O [cytosol] + ferroheme b(2-) [cytosol] → ADP(3-) [cytosol] + hydron [cytosol] + ferroheme b(2-) [periplasm] + phosphate [cytosol] | several | 3.6.3.41 | CEFGEMMK_02973 and CEFGEMMK_02974 and CEFGEMMK_02972 and CEFGEMMK_02975 and CEFGEMMK_02976 | -
L-methionine S-oxide transport via ABC system (periplasm) | ATP(4-) [cytosol] + H2O [cytosol] + L-methionine (S)-S-oxide [periplasm] → ADP(3-) [cytosol] + hydron [cytosol] + L-methionine (S)-S-oxide [cytosol] + phosphate [cytosol] | several | - | - | -
isethionate transport via ABC system (periplasm) | ATP(4-) [cytosol] + H2O [cytosol] + isethionate [periplasm] → ADP(3-) [cytosol] + hydron [cytosol] + isethionate [cytosol] + phosphate [cytosol] | several | - | (CEFGEMMK_00401 and CEFGEMMK_00402 and CEFGEMMK_00403) or (CEFGEMMK_01051 and CEFGEMMK_01052 and CEFGEMMK_01054) | -

Subsystem: Transport, Inner Membrane